Biosynthesis of cofactors - Agrilutibacter terrestris (part 1 of 2)
KEGG pathway lsx01240
Organism: Agrilutibacter terrestris (Prokaryotes > Bacteria > other Gammaproteobacteria > Agrilutibacter)
Derived from the reference map by orthology, which does not show that the pathway is active here.
Class: Pathway map

[Heme biosynthesis, plants and bacteria, glutamate => heme (module M00121, complete in this genome)]
Step 1: L-Glutamate => L-Glutamyl-tRNA(Glu). tRNA(Glu) + L-Glutamate + ATP <=> L-Glutamyl-tRNA(Glu) + Diphosphate + AMP (R05578, EC 6.1.1.17). Catalysed by glutamyl-tRNA synthetase: gltX (H8B22_10715).
Step 2: L-Glutamyl-tRNA(Glu) => (S)-4-Amino-5-oxopentanoate. L-Glutamyl-tRNA(Glu) + NADPH + H+ <=> (S)-4-Amino-5-oxopentanoate + tRNA(Glu) + NADP+ (R04109, EC 1.2.1.70). Catalysed by glutamyl-tRNA reductase: H8B22_10290.
Step 3: (S)-4-Amino-5-oxopentanoate => 5-Aminolevulinate. 5-Aminolevulinate <=> (S)-4-Amino-5-oxopentanoate (R02272, EC 5.4.3.8). Catalysed by glutamate-1-semialdehyde 2,1-aminomutase: hemL (H8B22_04705).
Step 4: 5-Aminolevulinate => Porphobilinogen. 2 5-Aminolevulinate <=> Porphobilinogen + 2 H2O (R00036, EC 4.2.1.24). Catalysed by porphobilinogen synthase: hemB (H8B22_08305).
Step 5: Porphobilinogen => Hydroxymethylbilane. 4 Porphobilinogen + H2O <=> Hydroxymethylbilane + 4 Ammonia (R00084, EC 2.5.1.61). Catalysed by hydroxymethylbilane synthase: hemC (H8B22_08980).
Step 6: Hydroxymethylbilane => Uroporphyrinogen III. Hydroxymethylbilane <=> Uroporphyrinogen III + H2O (R03165, EC 4.2.1.75). Catalysed by uroporphyrinogen-III synthase: H8B22_06885.
Step 7: Uroporphyrinogen III => Coproporphyrinogen III. Uroporphyrinogen III <=> Coproporphyrinogen III + 4 CO2 (R03197, EC 4.1.1.37). Catalysed by uroporphyrinogen decarboxylase: H8B22_02965.
Step 8: Coproporphyrinogen III => Protoporphyrinogen IX. Coproporphyrinogen III + Oxygen <=> Protoporphyrinogen IX + 2 CO2 + 2 H2O (R03220, EC 1.3.3.3). Catalysed by coproporphyrinogen III oxidase: hemF (H8B22_08495). Alternatively: Coproporphyrinogen III + 2 S-Adenosyl-L-methionine <=> Protoporphyrinogen IX + 2 CO2 + 2 L-Methionine + 2 5'-Deoxyadenosine (R06895, EC 1.3.98.3). Catalysed by oxygen-independent coproporphyrinogen III oxidase: hemN (H8B22_13285).
Step 9: Protoporphyrinogen IX => Protoporphyrin. Protoporphyrinogen IX + 3 Acceptor <=> Protoporphyrin + 3 Reduced acceptor (R12605, EC 1.3.99.-). Catalysed by protoporphyrinogen IX oxidase: H8B22_10985.
Step 10: Protoporphyrin => Heme. Protoporphyrin + Fe2+ <=> Heme + 2 H+ (R00310, EC 4.98.1.1). Catalysed by protoporphyrin/coproporphyrin ferrochelatase: hemH (H8B22_07870).

[Pimeloyl-ACP biosynthesis, BioC-BioH pathway, malonyl-ACP => pimeloyl-ACP (module M00572, complete in this genome)]
Step 1: Malonyl-[acyl-carrier protein] => Malonyl-[acp] methyl ester. S-Adenosyl-L-methionine + Malonyl-[acyl-carrier protein] <=> S-Adenosyl-L-homocysteine + Malonyl-[acp] methyl ester (R09543, EC 2.1.1.197). Catalysed by malonyl-CoA O-methyltransferase: bioC (H8B22_07795).
Step 2: Malonyl-[acp] methyl ester => 3-Ketoglutaryl-[acp] methyl ester. Malonyl-[acp] methyl ester + Malonyl-[acyl-carrier protein] <=> 3-Ketoglutaryl-[acp] methyl ester + CO2 + Acyl-carrier protein (R10115, EC 2.3.1.179, 2.3.1.41). Catalysed by 3-oxoacyl-[acyl-carrier-protein] synthase I: H8B22_08410; 3-oxoacyl-[acyl-carrier-protein] synthase II: fabF (H8B22_01860).
Step 3: 3-Ketoglutaryl-[acp] methyl ester => 3-Hydroxyglutaryl-[acp] methyl ester. 3-Ketoglutaryl-[acp] methyl ester + NADPH + H+ <=> 3-Hydroxyglutaryl-[acp] methyl ester + NADP+ (R10116, EC 1.1.1.100). Catalysed by 3-oxoacyl-[acyl-carrier protein] reductase: H8B22_00630, fabG (H8B22_01870), fabG (H8B22_08390).
Step 4: 3-Hydroxyglutaryl-[acp] methyl ester => Enoylglutaryl-[acp] methyl ester. 3-Hydroxyglutaryl-[acp] methyl ester <=> Enoylglutaryl-[acp] methyl ester + H2O (R10117, EC 4.2.1.59). Catalysed by 3-hydroxyacyl-[acyl-carrier-protein] dehydratase: fabZ (H8B22_12260).
Step 5: Enoylglutaryl-[acp] methyl ester => Glutaryl-[acp] methyl ester. Enoylglutaryl-[acp] methyl ester + NADPH + H+ <=> Glutaryl-[acp] methyl ester + NADP+ (R10118, EC 1.3.1.10). Catalysed by enoyl-[acyl-carrier protein] reductase I: H8B22_02035.
Step 6: Glutaryl-[acp] methyl ester => 3-Ketopimeloyl-[acp] methyl ester. Glutaryl-[acp] methyl ester + Malonyl-[acyl-carrier protein] <=> 3-Ketopimeloyl-[acp] methyl ester + CO2 + Acyl-carrier protein (R10119, EC 2.3.1.179, 2.3.1.41). Catalysed by 3-oxoacyl-[acyl-carrier-protein] synthase I: H8B22_08410; 3-oxoacyl-[acyl-carrier-protein] synthase II: fabF.
Step 7: 3-Ketopimeloyl-[acp] methyl ester => 3-Hydroxypimeloyl-[acp] methyl ester. 3-Ketopimeloyl-[acp] methyl ester + NADPH + H+ <=> 3-Hydroxypimeloyl-[acp] methyl ester + NADP+ (R10120, EC 1.1.1.100). Catalysed by 3-oxoacyl-[acyl-carrier protein] reductase: H8B22_00630, fabG.
Step 8: 3-Hydroxypimeloyl-[acp] methyl ester => Enoylpimeloyl-[acp] methyl ester. 3-Hydroxypimeloyl-[acp] methyl ester <=> Enoylpimeloyl-[acp] methyl ester + H2O (R10121, EC 4.2.1.59). Catalysed by 3-hydroxyacyl-[acyl-carrier-protein] dehydratase: fabZ.
Step 9: Enoylpimeloyl-[acp] methyl ester => Pimeloyl-[acyl-carrier protein] methyl ester. Enoylpimeloyl-[acp] methyl ester + NADPH + H+ <=> Pimeloyl-[acyl-carrier protein] methyl ester + NADP+ (R10122, EC 1.3.1.10). Catalysed by enoyl-[acyl-carrier protein] reductase I: H8B22_02035.
Step 10: Pimeloyl-[acyl-carrier protein] methyl ester => Pimeloyl-[acyl-carrier protein]. Pimeloyl-[acyl-carrier protein] methyl ester + H2O <=> Pimeloyl-[acyl-carrier protein] + Methanol (R09725, EC 3.1.1.85). Catalysed by pimeloyl-[acyl-carrier protein] methyl ester esterase: bioH (H8B22_07800).

[Riboflavin biosynthesis, plants and bacteria, GTP => riboflavin/FMN/FAD (module M00125, complete in this genome)]
Step 1: GTP => 2,5-Diamino-6-(5-phospho-D-ribosylamino)pyrimidin-4(3H)-one. GTP + 4 H2O <=> Formate + 2,5-Diamino-6-(5-phospho-D-ribosylamino)pyrimidin-4(3H)-one + 2 Orthophosphate (R00425, EC 3.5.4.25). Catalysed by 3,4-dihydroxy 2-butanone 4-phosphate synthase / GTP cyclohydrolase II: ribB (H8B22_03855).
Step 2: 2,5-Diamino-6-(5-phospho-D-ribosylamino)pyrimidin-4(3H)-one => 5-Amino-6-(5'-phosphoribosylamino)uracil. 2,5-Diamino-6-(5-phospho-D-ribosylamino)pyrimidin-4(3H)-one + H2O <=> 5-Amino-6-(5'-phosphoribosylamino)uracil + Ammonia (R03459, EC 3.5.4.26). Catalysed by diaminohydroxyphosphoribosylaminopyrimidine deaminase / 5-amino-6-(5-phosphoribosylamino)uracil reductase: ribD (H8B22_03870).
Step 3: 5-Amino-6-(5'-phosphoribosylamino)uracil => 5-Amino-6-(5'-phospho-D-ribitylamino)uracil. 5-Amino-6-(5'-phospho-D-ribitylamino)uracil + NADP+ <=> 5-Amino-6-(5'-phosphoribosylamino)uracil + NADPH + H+ (R03458, EC 1.1.1.193). Catalysed by diaminohydroxyphosphoribosylaminopyrimidine deaminase / 5-amino-6-(5-phosphoribosylamino)uracil reductase: ribD.
Step 4: 5-Amino-6-(5'-phospho-D-ribitylamino)uracil => 5-Amino-6-(1-D-ribitylamino)uracil. 5-Amino-6-(5'-phospho-D-ribitylamino)uracil + H2O <=> 5-Amino-6-(1-D-ribitylamino)uracil + Orthophosphate (R07280, EC 3.1.3.104). Catalysed by FMN hydrolase / 5-amino-6-(5-phospho-D-ribitylamino)uracil phosphatase: H8B22_09330.
Step 5: New starting compound: D-Ribulose 5-phosphate => L-3,4-Dihydroxybutan-2-one 4-phosphate. D-Ribulose 5-phosphate <=> L-3,4-Dihydroxybutan-2-one 4-phosphate + Formate (R07281, EC 4.1.99.12). Catalysed by 3,4-dihydroxy 2-butanone 4-phosphate synthase / GTP cyclohydrolase II: ribB.
Step 6: 5-Amino-6-(1-D-ribitylamino)uracil + L-3,4-Dihydroxybutan-2-one 4-phosphate => 6,7-Dimethyl-8-(D-ribityl)lumazine. 5-Amino-6-(1-D-ribitylamino)uracil + L-3,4-Dihydroxybutan-2-one 4-phosphate <=> 6,7-Dimethyl-8-(D-ribityl)lumazine + 2 H2O + Orthophosphate (R04457, EC 2.5.1.78). Catalysed by 6,7-dimethyl-8-ribityllumazine synthase: H8B22_03850.
Step 7: 6,7-Dimethyl-8-(D-ribityl)lumazine => Riboflavin. 2 6,7-Dimethyl-8-(D-ribityl)lumazine <=> Riboflavin + 5-Amino-6-(1-D-ribitylamino)uracil (R00066, EC 2.5.1.9). Catalysed by riboflavin synthase: H8B22_03860.
Step 8: Riboflavin => FMN. ATP + Riboflavin <=> ADP + FMN (R00549, EC 2.7.1.26). Catalysed by riboflavin kinase / FMN adenylyltransferase: H8B22_12530.
Step 9: FMN => FAD. ATP + FMN <=> Diphosphate + FAD (R00161, EC 2.7.7.2). Catalysed by riboflavin kinase / FMN adenylyltransferase: H8B22_12530.

[Siroheme biosynthesis, glutamyl-tRNA => siroheme (module M00846, complete in this genome)]
Step 1: L-Glutamyl-tRNA(Glu) => (S)-4-Amino-5-oxopentanoate. Reaction R04109 (H8B22_10290), as in step 2 of module M00121.
Step 2: (S)-4-Amino-5-oxopentanoate => 5-Aminolevulinate. Reaction R02272 (hemL), as in step 3 of module M00121.
Step 3: 5-Aminolevulinate => Porphobilinogen. Reaction R00036 (hemB), as in step 4 of module M00121.
Step 4: Porphobilinogen => Hydroxymethylbilane. Reaction R00084 (hemC), as in step 5 of module M00121.
Step 5: Hydroxymethylbilane => Uroporphyrinogen III. Reaction R03165 (H8B22_06885), as in step 6 of module M00121.
Step 6: Uroporphyrinogen III => Precorrin 2. 2 S-Adenosyl-L-methionine + Uroporphyrinogen III <=> 2 S-Adenosyl-L-homocysteine + Precorrin 2 (R03194, EC 2.1.1.107). Catalysed by uroporphyrin-III C-methyltransferase / precorrin-2 dehydrogenase / sirohydrochlorin ferrochelatase: cobA (H8B22_02725); uroporphyrin-III C-methyltransferase: H8B22_06890.
Step 7: Precorrin 2 => Sirohydrochlorin. Precorrin 2 + NAD+ <=> Sirohydrochlorin + NADH + H+ (R03947, EC 1.3.1.76). Catalysed by uroporphyrin-III C-methyltransferase / precorrin-2 dehydrogenase / sirohydrochlorin ferrochelatase: cobA.
Step 8: Sirohydrochlorin => Siroheme. Siroheme + 2 H+ <=> Fe2+ + Sirohydrochlorin (R02864, EC 4.99.1.4). Catalysed by uroporphyrin-III C-methyltransferase / precorrin-2 dehydrogenase / sirohydrochlorin ferrochelatase: cobA.

[NAD biosynthesis, tryptophan => quinolinate => NAD (module M00912, complete in this genome)]
Step 1: L-Tryptophan => L-Formylkynurenine. L-Tryptophan + Oxygen <=> L-Formylkynurenine (R00678, EC 1.13.11.11). Catalysed by tryptophan 2,3-dioxygenase: H8B22_04435.
Step 2: L-Formylkynurenine => L-Kynurenine. L-Formylkynurenine + H2O <=> Formate + L-Kynurenine (R01959, EC 3.5.1.9). Catalysed by arylformamidase: H8B22_07700.
Step 3: L-Kynurenine => 3-Hydroxy-L-kynurenine. L-Kynurenine + Oxygen + NADPH + H+ <=> 3-Hydroxy-L-kynurenine + NADP+ + H2O (R01960, EC 1.14.13.9). Catalysed by kynurenine 3-monooxygenase: H8B22_00670.
Step 4: 3-Hydroxy-L-kynurenine => 3-Hydroxyanthranilate. 3-Hydroxy-L-kynurenine + H2O <=> 3-Hydroxyanthranilate + L-Alanine (R02668, EC 3.7.1.3). Catalysed by kynureninase: kynU (H8B22_00665).
Step 5: 3-Hydroxyanthranilate => 2-Amino-3-carboxymuconate semialdehyde. 3-Hydroxyanthranilate + Oxygen <=> 2-Amino-3-carboxymuconate semialdehyde (R02665, EC 1.13.11.6). Catalysed by 3-hydroxyanthranilate 3,4-dioxygenase: H8B22_00655.
Step 6: 2-Amino-3-carboxymuconate semialdehyde => Quinolinate. Quinolinate + H2O <=> 2-Amino-3-carboxymuconate semialdehyde (R04293). Non-enzymatic.
Step 7: Quinolinate => Nicotinate D-ribonucleotide. Nicotinate D-ribonucleotide + Diphosphate + CO2 <=> Quinolinate + 5-Phospho-alpha-D-ribose 1-diphosphate (R03348, EC 2.4.2.19). Catalysed by nicotinate-nucleotide pyrophosphorylase (carboxylating): nadC (H8B22_02340).
Step 8: Nicotinate D-ribonucleotide => Deamino-NAD+. ATP + Nicotinate D-ribonucleotide <=> Diphosphate + Deamino-NAD+ (R03005, EC 2.7.7.18). Catalysed by nicotinate-nucleotide adenylyltransferase: nadD (H8B22_12125).
Step 9: Deamino-NAD+ => NAD+. ATP + Deamino-NAD+ + L-Glutamine + H2O <=> AMP + Diphosphate + NAD+ + L-Glutamate (R00257, EC 6.3.5.1). Catalysed by NAD+ synthase (glutamine-hydrolysing): H8B22_03575.

[Tetrahydrofolate biosynthesis, GTP => THF (module M00126, complete in this genome)]
Step 1: GTP => Formamidopyrimidine nucleoside triphosphate. GTP + H2O <=> Formamidopyrimidine nucleoside triphosphate (R00428, EC 3.5.4.16). Catalysed by GTP cyclohydrolase IA: folE (H8B22_07560); GTP cyclohydrolase IB: H8B22_13380.
Step 2: Formamidopyrimidine nucleoside triphosphate => 2,5-Diaminopyrimidine nucleoside triphosphate. Formamidopyrimidine nucleoside triphosphate + H2O <=> 2,5-Diaminopyrimidine nucleoside triphosphate + Formate (R05046, EC 3.5.4.16). Catalysed by GTP cyclohydrolase IA: folE; GTP cyclohydrolase IB: H8B22_13380.
Step 3: 2,5-Diaminopyrimidine nucleoside triphosphate <=> 2,5-Diamino-6-(5'-triphosphoryl-3',4'-trihydroxy-2'-oxopentyl)-amino-4-oxopyrimidine (R05048, EC 3.5.4.16). Catalysed by GTP cyclohydrolase IA: folE; GTP cyclohydrolase IB: H8B22_13380.
Step 4: 2,5-Diamino-6-(5'-triphosphoryl-3',4'-trihydroxy-2'-oxopentyl)-amino-4-oxopyrimidine => 7,8-Dihydroneopterin 3'-triphosphate. 7,8-Dihydroneopterin 3'-triphosphate + H2O <=> 2,5-Diamino-6-(5'-triphosphoryl-3',4'-trihydroxy-2'-oxopentyl)-amino-4-oxopyrimidine (R04639, EC 3.5.4.16). Catalysed by GTP cyclohydrolase IA: folE; GTP cyclohydrolase IB: H8B22_13380.
Step 5: 7,8-Dihydroneopterin 3'-triphosphate => Dihydroneopterin phosphate. Reaction R04638. No gene is listed for this step.
Step 6: Dihydroneopterin phosphate => 7,8-Dihydroneopterin. Reaction R04621. No gene is listed for this step.
- Alternative to steps 5-6: 7,8-Dihydroneopterin 3'-triphosphate => 7,8-Dihydroneopterin. 7,8-Dihydroneopterin 3'-triphosphate + 3 H2O <=> 7,8-Dihydroneopterin + 3 Orthophosphate (R04620, EC 3.1.3.1). Catalysed by alkaline phosphatase: H8B22_10990, H8B22_12135; alkaline phosphatase D: H8B22_09690.
Step 7: 7,8-Dihydroneopterin => 6-(Hydroxymethyl)-7,8-dihydropterin. 7,8-Dihydroneopterin <=> Glycolaldehyde + 6-(Hydroxymethyl)-7,8-dihydropterin (R03504, EC 4.1.2.25). Catalysed by 7,8-dihydroneopterin aldolase/epimerase/oxygenase: folB (H8B22_06255).
Step 8: 6-(Hydroxymethyl)-7,8-dihydropterin => 6-Hydroxymethyl-7,8-dihydropterin diphosphate. ATP + 6-(Hydroxymethyl)-7,8-dihydropterin <=> AMP + 6-Hydroxymethyl-7,8-dihydropterin diphosphate (R03503, EC 2.7.6.3). Catalysed by 2-amino-4-hydroxy-6-hydroxymethyldihydropteridine diphosphokinase: folK (H8B22_06250), folK (H8B22_12760).
Step 9: From the product of step 7: 6-(Hydroxymethyl)-7,8-dihydropterin => Dihydropteroate. 6-(Hydroxymethyl)-7,8-dihydropterin + 4-Aminobenzoate <=> Dihydropteroate + H2O (R03066, EC 2.5.1.15). Catalysed by dihydropteroate synthase: folP (H8B22_11175).
Step 10: From the product of step 8: 6-Hydroxymethyl-7,8-dihydropterin diphosphate => Dihydropteroate. 6-Hydroxymethyl-7,8-dihydropterin diphosphate + 4-Aminobenzoate <=> Diphosphate + Dihydropteroate (R03067, EC 2.5.1.15). Catalysed by dihydropteroate synthase: folP.
Step 11: Dihydropteroate => Dihydrofolate. ATP + Dihydropteroate + L-Glutamate <=> ADP + Orthophosphate + Dihydrofolate (R02237, EC 6.3.2.12, 6.3.2.17). Catalysed by dihydrofolate synthase / folylpolyglutamate synthase: folC (H8B22_10680).
Step 12: Dihydrofolate <=> Tetrahydrofolate. Tetrahydrofolate + NAD+ <=> Dihydrofolate + NADH + H+ (R00936, EC 1.5.1.3). Catalysed by dihydrofolate reductase: H8B22_03180. Alternatively: Tetrahydrofolate + NADP+ <=> Dihydrofolate + NADPH + H+ (R00939, EC 1.5.1.3). Catalysed by dihydrofolate reductase: H8B22_03180.

[Pyrimidine ribonucleotide biosynthesis, UMP => UDP/UTP,CDP/CTP (module M00052, complete in this genome)]
Step 1: UMP <=> UDP. ATP + UMP <=> ADP + UDP (R00158, EC 2.7.4.22). Catalysed by uridylate kinase: H8B22_12305.
Step 2: UDP <=> UTP. ATP + UDP <=> ADP + UTP (R00156, EC 2.7.4.6). Catalysed by nucleoside-diphosphate kinase: ndk (H8B22_14525).
Step 3: UTP => CTP. ATP + UTP + Ammonia <=> ADP + Orthophosphate + CTP (R00571, EC 6.3.4.2). Catalysed by CTP synthase: H8B22_11085. Alternatively: ATP + UTP + L-Glutamine + H2O <=> ADP + Orthophosphate + CTP + L-Glutamate (R00573, EC 6.3.4.2). Catalysed by CTP synthase: H8B22_11085.
Step 4: CTP <=> CDP. ATP + CDP <=> ADP + CTP (R00570, EC 2.7.4.6). Catalysed by nucleoside-diphosphate kinase: ndk.

[Biotin biosynthesis, pimeloyl-ACP/CoA => biotin (module M00123, complete in this genome)]
Step 1: Pimeloyl-[acyl-carrier protein] => 8-Amino-7-oxononanoate. Pimeloyl-[acyl-carrier protein] + L-Alanine <=> 8-Amino-7-oxononanoate + Acyl-carrier protein + CO2 (R10124, EC 2.3.1.47). Catalysed by 8-amino-7-oxononanoate synthase: bioF (H8B22_07805).
Step 2: New starting compound: Pimeloyl-CoA => 8-Amino-7-oxononanoate. Pimeloyl-CoA + L-Alanine <=> 8-Amino-7-oxononanoate + CoA + CO2 (R03210, EC 2.3.1.47). Catalysed by 8-amino-7-oxononanoate synthase: bioF.
Step 3: 8-Amino-7-oxononanoate => 7,8-Diaminononanoate. S-Adenosyl-L-methionine + 8-Amino-7-oxononanoate <=> S-Adenosyl-4-methylthio-2-oxobutanoate + 7,8-Diaminononanoate (R03231, EC 2.6.1.62). Catalysed by adenosylmethionine---8-amino-7-oxononanoate aminotransferase: H8B22_03280.
Step 4: 7,8-Diaminononanoate => Dethiobiotin. ATP + 7,8-Diaminononanoate + CO2 <=> ADP + Orthophosphate + Dethiobiotin (R03182, EC 6.3.3.3). Catalysed by dethiobiotin synthetase: bioD (H8B22_05200).
Step 5: Dethiobiotin => Biotin. Dethiobiotin + Sulfur donor + 2 S-Adenosyl-L-methionine + 2 e- + 2 H+ <=> Biotin + 2 L-Methionine + 2 5'-Deoxyadenosine (R01078, EC 2.8.1.6). Catalysed by biotin synthase: bioB (H8B22_07810).

[Molybdenum cofactor biosynthesis, GTP => molybdenum cofactor (module M00880, complete in this genome)]
Step 1: GTP => (8S)-3',8-Cyclo-7,8-dihydroguanosine 5'-triphosphate. GTP + S-Adenosyl-L-methionine + Reduced acceptor <=> (8S)-3',8-Cyclo-7,8-dihydroguanosine 5'-triphosphate + 5'-Deoxyadenosine + L-Methionine + Acceptor (R09394, EC 4.1.99.22). Catalysed by GTP 3',8-cyclase: moaA (H8B22_01975).
Step 2: (8S)-3',8-Cyclo-7,8-dihydroguanosine 5'-triphosphate => Precursor Z. (8S)-3',8-Cyclo-7,8-dihydroguanosine 5'-triphosphate + H2O <=> Precursor Z + Diphosphate (R11372, EC 4.6.1.17). Catalysed by cyclic pyranopterin monophosphate synthase: moaC (H8B22_01970).
Step 3: Precursor Z => Molybdopterin. Precursor Z + 2 Thiocarboxy-[sulfur-carrier protein] <=> Molybdopterin + 2 Sulfur-carrier protein (R09395, EC 2.8.1.12). Catalysed by molybdopterin synthase catalytic subunit: H8B22_01960.
Step 4: Molybdopterin => Adenylated molybdopterin. ATP + Molybdopterin <=> Diphosphate + Adenylated molybdopterin (R09726, EC 2.7.7.75). Catalysed by molybdopterin adenylyltransferase: moaB (H8B22_10270).
Step 5: Adenylated molybdopterin => Molybdoenzyme molybdenum cofactor. Adenylated molybdopterin + Molybdate <=> Molybdoenzyme molybdenum cofactor + AMP + H2O (R09735, EC 2.10.1.1). Catalysed by molybdopterin molybdotransferase: H8B22_14565.

[Adenine ribonucleotide biosynthesis, IMP => ADP,ATP (module M00049, complete in this genome)]
Step 1: IMP => N6-(1,2-Dicarboxyethyl)-AMP. GTP + IMP + L-Aspartate <=> GDP + Orthophosphate + N6-(1,2-Dicarboxyethyl)-AMP (R01135, EC 6.3.4.4). Catalysed by adenylosuccinate synthase: H8B22_11220.
Step 2: N6-(1,2-Dicarboxyethyl)-AMP => AMP. N6-(1,2-Dicarboxyethyl)-AMP <=> Fumarate + AMP (R01083, EC 4.3.2.2). Catalysed by adenylosuccinate lyase: purB (H8B22_00825).
Step 3: AMP => ADP. ATP + AMP <=> 2 ADP (R00127, EC 2.7.4.3). Catalysed by adenylate kinase: H8B22_04745.
Step 4: ADP => ATP. ATP + NDP <=> ADP + Nucleoside triphosphate (R00331, EC 2.7.4.6). Catalysed by nucleoside-diphosphate kinase: ndk.

[Lipoic acid biosynthesis, plants and bacteria, octanoyl-ACP => dihydrolipoyl-E2/H (module M00881, complete in this genome)]
Step 1: Octanoyl-[acp] => [Lipoyl-carrier protein E2]-N6-octanoyl-L-lysine. Octanoyl-[acp] + Lipoyl-carrier protein E2 <=> [Lipoyl-carrier protein E2]-N6-octanoyl-L-lysine + Acyl-carrier protein (R12427, EC 2.3.1.181). Catalysed by lipoyl(octanoyl) transferase: lipB (H8B22_09215).
